Inositol phosphate metabolism in Lacticaseibacillus rhamnosus
Subsystem of Lactobacillus rhamnosus strain Lrh33 (Tjmoutinho/Lactobacillus), a genome-scale metabolic model of Lacticaseibacillus rhamnosus. It holds 6 reactions and 6 genes.
The model file names no subsystems; reactions are grouped by the subsystem or pathway that their identifiers have in BiGG, VMH, KEGG or MetaCyc, so a group may be only a fragment of its pathway.

1. 1D-myo-Inositol 1-phosphate phosphohydrolase, EC 3.1.3.25
   H2O + Inositol 1-phosphate => Phosphate + L-Inositol  (cytosol)
   Genes: 47715_._171_._peg_._2511

2. ATP:1D-myo-inositol-1,3,4,6-tetrakisphosphate 5-phosphotransferase, EC 2.7.1.140
   ATP + Inositol 1,3,4,6-tetrakisphosphate <=> ADP + Inositol 1,3,4,5,6-pentakisphosphate  (cytosol)
   Genes: 47715_._171_._peg_._2988 or 47715_._171_._peg_._375

3. 1D-myo-Inositol 4-phosphate phosphohydrolase, EC 3.1.3.25
   H2O + Inositol 4-phosphate => Phosphate + L-Inositol  (cytosol)
   Genes: 47715_._171_._peg_._2511

4. 2,4,6/3,5-Pentahydroxycyclohexanone hydro-lyase, EC 4.2.1.44
   2-Inosose => H2O + DKDI  (cytosol)
   Genes: 47715_._171_._peg_._2129

5. 3D-(3,5/4)-Trihydroxycyclohexane-1,2-dione acylhydrolase (decyclizing), EC 3.7.1.-, 3.7.1.22
   H2O + DKDI => H+ + 5-Deoxy glucuronic acid  (cytosol)
   Genes: 47715_._171_._peg_._2126

6. 5-Deoxy-glucuranate isomerase, EC 5.3.1.-
   5-Deoxy glucuronic acid <=> DKH  (cytosol)
   Genes: 47715_._171_._peg_._2124